Purine metabolism in Streptococcus mutans OMZ175
Subsystem of 857099.9 (emmamglass/PATHGENN), a genome-scale metabolic model of Streptococcus mutans OMZ175. It holds 67 reactions and 65 genes.
The model file names no subsystems; reactions are grouped by the subsystem or pathway that their identifiers have in BiGG, VMH, KEGG or MetaCyc, so a group may be only a fragment of its pathway.
Identifiers like smu:SMU_265 are KEGG genes, often of other species, which seem to stand in for this genome's matching genes.

- ADP + 2 H+ + Carbamoylphosphate -> ATP + CO2 + NH3 in the cytosol. ATP:carbamate phosphotransferase (EC 2.7.2.2), encoded by smu:SMU_265.
- GDP + trdrd <-> dGDP + H2O + trdox in the cytosol. 2'-Deoxyguanosine 5'-diphosphate:oxidized-thioredoxin (EC 1.17.4.1), encoded by abi:Aboo_1160 or smc:SmuNN2025_1323 or smut:SMUGS5_02940 or jpo:G7058_09485.
- ATP + H+ + dGMP <-> ADP + dGDP in the cytosol. Dgmp Phosphotransferase (EC 2.7.4.12, 2.7.4.8), encoded by smu:SMU_478.
- Phosphoenolpyruvate + H+ + dGDP <-> Pyruvate + dGTP in the cytosol. dATP:pyruvate O2-phosphotransferase (EC 2.7.1.40), encoded by smu:SMU_1190.
- GDP + Phosphoenolpyruvate + H+ <-> Pyruvate + GTP in the cytosol. GTP:pyruvate 2-O-phosphotransferase (EC 2.7.1.40), encoded by smu:SMU_1190.
- Phosphoenolpyruvate + H+ + dADP <-> Pyruvate + dATP in the cytosol. dATP:pyruvate 2-O-phosphotransferase (EC 2.7.1.40), encoded by smu:SMU_1190.
- dGTP + H2O -> PPi + 2 H+ + dGMP in the cytosol. 2'-Deoxyguanosine 5'-triphosphate diphosphohydrolase (EC 3.6.1.-, 3.6.1.19), encoded by smj:SMULJ23_0419 or ntr:B0W44_04475.
- dGMP + H2O -> Deoxyguanosine + Phosphate in the cytosol. 2'-Deoxyguanosine 5'-monophosphate phosphohydrolase (EC 3.1.3.5), encoded by paee:R70331_06225 or stf:Ssal_01083 or llm:llmg_0192 or bih:BIP78_1623.
- ADP + trdrd <-> dADP + H2O + trdox in the cytosol. 2'-Deoxyadenosine 5'-diphosphate:oxidized-thioredoxin (EC 1.17.4.1), encoded by abi:Aboo_1160 or smc:SmuNN2025_1323 or smut:SMUGS5_02940 or jpo:G7058_09485.
- ATP + H+ + dAMP <-> ADP + dADP in the cytosol. Atp:Damp Phosphotransferase (EC 2.7.4.11, 2.7.4.3), encoded by smu:SMU_2005.
- ATP -> cAMP + PPi + H+ in the cytosol. Adenylate Cyclase, Nucleus (EC 4.6.1.1), encoded by bof:FQV39_14950 or aba:Acid345_2395 or len:LEP3755_10520 or ter:Tery_3412 or lbo:LBWT_16550 or dfl:DFE_0830 or lfs:HFV01_24045.
- GTP -> cGMP + PPi + H+ in the cytosol. Guanylate Cyclase, Nucleus (EC 4.6.1.1, 4.6.1.2), encoded by bof:FQV39_14950 or aba:Acid345_2395 or len:LEP3755_10520 or ter:Tery_3412 or lbo:LBWT_16550 or dfl:DFE_0830 or lfs:HFV01_24045.
- XAN + PRPP -> PPi + H+ + XMP in the cytosol. Xmp:Pyrophosphate Phosphoribosyltransferase (EC 2.4.2.22, 2.4.2.8), encoded by pchi:PC41400_10305 or smu:SMU_14.
- IMP + H2O + NAD <-> XMP + NADH + H+ in the cytosol. IMP dehydrogenase (EC 1.1.1.205), encoded by alm:AO498_04495 or smu:SMU_2157.
- H2O + XMP -> Xanthosine + Phosphate in the cytosol. Xanthosine 5'-Phosphate Phosphohydrolase (EC 3.1.3.5), encoded by paee:R70331_06225 or stf:Ssal_01083 or llm:llmg_0192 or bih:BIP78_1623.
- ATP + NH3 + XMP -> PPi + AMP + 3 H+ + GMP in the cytosol. Gmp Synthetase (EC 6.3.4.1, 6.3.5.2), encoded by smut:SMUGS5_05460 or smu:SMU_1066.
- H2O + GMP <-> Guanosine + Phosphate in the cytosol. 5'-AMP nucleotidase (EC 3.1.3.5), encoded by paee:R70331_06225 or stf:Ssal_01083 or llm:llmg_0192 or bih:BIP78_1623.
- ATP + H+ + GMP <-> ADP + GDP in the cytosol. Guanylate Kinase (EC 2.7.4.8), encoded by smu:SMU_478.
- H2O + ATP + L-Glutamine + XMP -> PPi + AMP + L-Glutamate + 3 H+ + GMP in the cytosol. GMP synthase (EC 6.3.5.2), encoded by smut:SMUGS5_05460 or smu:SMU_1066.
- PRPP + Guanine -> GMP + PPi + H+ in the cytosol. Diphosphate 5-Phospho-Alpha-D-Ribosyltransferase (EC 2.4.2.22, 2.4.2.7, 2.4.2.8), encoded by pchi:PC41400_10305 or syf:Synpcc7942_2454 or smu:SMU_1467 or smu:SMU_14.
- ATP + GTP <-> Guanosine 5'-triphosphate,3'-diphosphate + AMP + 2 H+ in the cytosol. Gtp Diphosphokinase (EC 2.7.6.5), encoded by smua:SMUFR_0805 or smu:SMU_2044 or smu:SMU_1046c or lai:LAC30SC_07970.
- H2O + Guanosine 5'-triphosphate,3'-diphosphate -> Phosphate + H+ + Guanosine 3',5'-bis(diphosphate) in the cytosol. Guanosine-5'-Triphosphate,3'-Diphosphate Pyrophosphatase (EC 3.6.1.11, 3.6.1.40), encoded by tav:G4V39_10830.
- Guanosine 3',5'-bis(diphosphate) + H2O -> PPi + GDP in the cytosol. Guanosine-3',5'-bis(diphosphate) 3'-pyrophosphohydrolase (EC 3.1.7.2), encoded by smu:SMU_2044.
- H2O + AMP -> Adenosine + Phosphate in the cytosol. 5'-Nucleotidase (EC 3.1.3.5), encoded by paee:R70331_06225 or stf:Ssal_01083 or llm:llmg_0192 or bih:BIP78_1623.
- Phosphate + Adenosine <-> Adenine + Ribose 1-phosphate in the cytosol. Purine Nucleoside Phosphorylase (EC 2.4.2.1), encoded by smu:SMU_1227 or smc:SmuNN2025_0824.
- Adenine + deoxyribose-1-phosphate -> Phosphate + Deoxyadenosine in the cytosol. Deoxyadenosine:orthophosphate ribosyltransferase (EC 2.4.2.1), encoded by smu:SMU_1227 or smc:SmuNN2025_0824.
- H2O + H+ + Deoxyadenosine <-> NH3 + Deoxyinosine in the cytosol. Deoxyadenosine Aminohydrolase (EC 3.5.4.4), encoded by smu:SMU_1295.
- PRPP + Adenine -> PPi + AMP + H+ in the cytosol. ADENPRIBOSYLTRAN-RXN (EC 2.4.2.7, 2.4.2.8), encoded by syf:Synpcc7942_2454 or smu:SMU_1467 or smu:SMU_14.
- HYXN + Ribose 1-phosphate -> Phosphate + Inosine in the cytosol. Inosine:Phosphate Alpha-D-Ribosyltransferase (EC 2.4.2.1, 2.4.2.15), encoded by smu:SMU_1227 or smc:SmuNN2025_0824.
- H2O + IMP <-> Inosine + Phosphate in the cytosol. 5'-AMP nucleotidase (EC 3.1.3.5, 3.1.3.99), encoded by paee:R70331_06225 or stf:Ssal_01083 or llm:llmg_0192 or bih:BIP78_1623.
- H2O + H+ + Adenosine <-> NH3 + Inosine in the cytosol. Adenosine Deaminase (EC 3.5.4.4), encoded by smu:SMU_1295.
- XAN + Ribose 1-phosphate -> Phosphate + Xanthosine in the cytosol. Xanthosine:Orthophosphate Ribosyltransferase (EC 2.4.2.-, 2.4.2.1), encoded by smu:SMU_1227 or smc:SmuNN2025_0824.
- Guanine + Ribose 1-phosphate -> Phosphate + Guanosine in the cytosol. Purine Nucleoside Phosphorylase (EC 2.4.2.1, 2.4.2.15), encoded by smu:SMU_1227 or smc:SmuNN2025_0824.
- dAMP + H2O -> Deoxyadenosine + Phosphate in the cytosol. 2'-Deoxyadenosine 5'-monophosphate phosphohydrolase (EC 3.1.3.5), encoded by paee:R70331_06225 or stf:Ssal_01083 or llm:llmg_0192 or bih:BIP78_1623.
- Guanine + deoxyribose-1-phosphate -> Phosphate + Deoxyguanosine in the cytosol. Deoxyguanosine:orthophosphate ribosyltransferase (EC 2.4.2.1, 2.4.2.4), encoded by smu:SMU_1227 or smc:SmuNN2025_0824.
- HYXN + deoxyribose-1-phosphate -> Deoxyinosine + Phosphate in the cytosol. Deoxyinosine:orthophosphate ribosyltransferase (EC 2.4.2.1, 2.4.2.4), encoded by smu:SMU_1227 or smc:SmuNN2025_0824.
- PPi + APS -> Sulfate + ATP in the cytosol. Sulfate Adenylyltransferase (EC 2.7.7.4), encoded by gao:A2G06_08380 or fer:FNB15_04195 or gur:Gura_3828 or bvl:BF3285c1_0489 or gdj:Gdia_3126.
- H2O + L-Glutamine + PRPP -> 5-Phosphoribosylamine + PPi + L-Glutamate + H+ in the cytosol. Glutamine Ribosylpyrophosphate 5-Phosphate Amidotransferase (EC 2.4.2.14), encoded by smu:SMU_32.
- ATP + Glycine + 5-Phosphoribosylamine -> ADP + Phosphate + H+ + GAR in the cytosol. Phosphoribosylglycinamide Synthetase (EC 6.3.4.13), encoded by smut:SMUGS5_00205.
- 10-Formyltetrahydrofolate + GAR <-> H+ + Tetrahydrofolate + N-Formyl-GAR in the cytosol. Phosphoribosylglycinamide Formyltransferase (EC 2.1.2.2), encoded by smc:SmuNN2025_0030.
- 10-Formyltetrahydrofolate + AICAR <-> FAICAR + Tetrahydrofolate in the cytosol. 10-Formyltetrahydrofolate:5'-phosphoribosyl-5-amino-4- (EC 2.1.2.3), encoded by sib:SIR_0053.
- FAICAR -> H2O + IMP in the cytosol. IMP 1,2-hydrolase (decyclizing) (EC 2.1.2.3, 3.5.4.10), encoded by sib:SIR_0053.
- GTP + L-Aspartate + IMP -> Phosphate + GDP + 2 H+ + Adenylosuccinate in the cytosol. ADENYLOSUCCINATE-SYNTHASE-RXN (EC 6.3.4.4), encoded by smu:SMU_268.
- Adenylosuccinate <-> AMP + Fumarate in the cytosol. 6-N-(1,2-dicarboxyethyl)AMP AMP-lyase (EC 4.3.2.2), encoded by smut:SMUGS5_00250.
- SAICAR <-> Fumarate + AICAR in the cytosol. 6-N-(1,2-Dicarboxyethyl)Amp Amp-Lyase (EC 4.3.2.2), encoded by smut:SMUGS5_00250.
- N-Formyl-GAR + H2O + ATP + L-Glutamine -> 5'-Phosphoribosylformylglycinamidine + ADP + Phosphate + L-Glutamate + H+ in the cytosol. Phosphoribosylformylglycinamidine Synthase (EC 6.3.5.3), encoded by smj:SMULJ23_0026.
- ATP + 5'-Phosphoribosylformylglycinamidine <-> ADP + Phosphate + H+ + AIR in the cytosol. Phosphoribosylformylglycinamidine Cyclo-Ligase (EC 6.3.3.1), encoded by bpro:PMF13cell1_05378 or smu:SMU_34 or clt:CM240_2724.
- H2CO3 + AIR + ATP -> 5-phosphoribosyl-5-carboxyaminoimidazole + ADP + Phosphate + 2 H+ in the cytosol. 5-Amino-1-(5-Phospho-D-Ribosyl)Imidazole:Carbon-Dioxide Ligase (Adp-Forming) (EC 6.3.4.18), encoded by smu:SMU_51.
- 5-Amino-4-imidazolecarboxyamide + PRPP -> AICAR + PPi + H+ in the cytosol. 1-(5'-Phosphoribosyl)-5-Amino-4-Imidazolecarboxamide:Pyrophosphate Phosphoribosyltransferase (EC 2.4.2.7), encoded by syf:Synpcc7942_2454 or smu:SMU_1467.
- 5'-Phosphoribosyl-4-carboxy-5-aminoimidazole -> H+ + 5-phosphoribosyl-5-carboxyaminoimidazole in the cytosol. 5-carboxyamino-1-(5-phospho-D-ribosyl)imidazole carboxymutase (EC 5.4.99.18), encoded by sie:SCIM_0035.
- dITP + H2O -> dIMP + PPi + 2 H+ in the cytosol. 2'-Deoxyinosine-5'-triphosphate pyrophosphohydrolase (EC 3.6.1.-, 3.6.1.19), encoded by smj:SMULJ23_0419 or ntr:B0W44_04475.
- XTP + H2O -> PPi + 2 H+ + XMP in the cytosol. XTP pyrophosphohydrolase (EC 3.6.1.-, 3.6.1.19, 3.6.1.66), encoded by smj:SMULJ23_0419 or ntr:B0W44_04475.
- H2O + GTP -> PPi + 2 H+ + GMP in the cytosol. GTP diphosphohydrolase (diphosphate-forming) (EC 3.6.1.19, 3.6.1.8), encoded by smj:SMULJ23_0419 or ntr:B0W44_04475.
- ITP + H2O -> PPi + 2 H+ + IMP in the cytosol. Inosine 5'-triphosphate pyrophosphohydrolase (EC 3.6.1.-, 3.6.1.19, 3.6.1.8), encoded by smj:SMULJ23_0419 or ntr:B0W44_04475.
- ATP + APS -> AppppA + Sulfate + H+ in the cytosol. APS:ATP adenylyltransferase (EC 2.7.7.53), encoded by paeq:R50912_01205 or cef:CE0265.
- ATP + ADP -> Phosphate + H+ + AppppA in the cytosol. ADP:ATP adenylyltransferase (EC 2.7.7.53), encoded by paeq:R50912_01205 or cef:CE0265.
- ADPribose + H2O -> AMP + 2 H+ + ribose-5-phosphate in the cytosol. Adp-Ribose Pyrophosphatase (EC 3.6.1.-, 3.6.1.13, 3.6.1.21), encoded by sula:BFU36_10370 or smu:SMU_1634c or ctyk:CTK_C19250.
- H2O + ATP -> ADP + Phosphate + H+ in the cytosol. 3.6.4.9-RXN (EC 3.6.1.15, 3.6.1.3, 3.6.1.5), encoded by marn:LN42_03245 or for:FORMB_14100 or saf:SULAZ_1426 or smut:SMUGS5_01850.
- Ureidoglycine + H2O -> Ureidoglycolate + NH3 in the cytosol. Ureidoglycine Aminohydrolase (EC 3.5.3.-, 3.5.3.26), encoded by dpd:Deipe_0148.
- ATP + APS <-> ADP + 3-phosphoadenylylsulfate + H+ in the cytosol. Adenylylsulfate Kinase (EC 2.7.1.25), encoded by fer:FNB15_04195 or gur:Gura_3828 or bvl:BF3285c1_0489 or gdj:Gdia_3126.
- 2',3'-Cyclic GMP + H2O <-> Gp + H+ in the cytosol. 2',3'-Cyclic GMP 3'-nucleotidohydrolase (EC 3.1.4.16), encoded by stf:Ssal_01083.
- H2O + Gp -> Phosphate + Guanosine in the cytosol. 3'-nucleotidase (GMP) (EC 3.1.3.6), encoded by stf:Ssal_01083.
- 2',3'-Cyclic AMP + H2O <-> 3'-AMP + H+ in the cytosol. 2',3'-Cyclic AMP 3'-nucleotidohydrolase (EC 3.1.4.16), encoded by stf:Ssal_01083.
- H2O + 3'-AMP -> Phosphate + Adenosine in the cytosol. 3'-Adenosine monophosphate phosphohydrolase (EC 3.1.3.6), encoded by stf:Ssal_01083.
- ATP + L-Aspartate + 5'-Phosphoribosyl-4-carboxy-5-aminoimidazole -> ADP + Phosphate + 2 H+ + SAICAR in the cytosol. Phosphoribosylaminoimidazole-Succinocarboxamide Synthetase (EC 6.3.2.6), encoded by smu:SMU_29.
- ATP + AMP + H+ <-> 2 ADP in the cytosol. Adenylokinase (EC 2.7.4.3), encoded by smu:SMU_2005.
- PRPP + HYXN -> PPi + H+ + IMP in the cytosol. Hypoxanthine Phosphoribosyltransferase (EC 2.4.2.8), encoded by smu:SMU_14.